Inositol phosphate metabolism in Streptococcus mutans U138
Subsystem of AGORA2 Streptococcus mutans U138, a genome-scale metabolic model of Streptococcus mutans U138, version 2.01. It holds 6 reactions and 6 genes.

1. ATP:1D-Myo-Inositol-1, 3, 4, 6-Tetrakisphosphate 5-Phosphotransferase (HMR_6568), EC 2.7.1.140
   ATP + myo-inositol 1,3,4,6-tetrakisphosphate(8-) => ADP + H+ + myo-inositol 1,3,4,5,6-pentakisphosphate(10-)  (cytosol)
   Genes: SMU60_RS09220 or lacC or SMU60_RS00420
   Rhea 12720; KEGG R03478

2. myo-Inositol-hexakisphosphate 6-phosphohydrolase (MINOHPPH)
   H2O + myo-inositol hexakisphosphate(12-) <=> myo-inositol 1,3,4,5,6-pentakisphosphate(10-) + phosphate  (cytosol)
   Genes: SMU60_RS08045

3. Myo-Inositol 1-Phosphatase (MI1PP), EC 3.1.3.25
   H2O + 1D-myo-inositol 1-phosphate(2-) => myo-inositol + phosphate  (cytosol)
   Genes: SMU60_RS07625
   Rhea 27673; KEGG R01185; MetaNetX MNXR101570

4. Myo-Inositol 3-Phosphatase (MI3PP), EC 3.1.3.25
   H2O + 1D-myo-inositol 3-phosphate(2-) => myo-inositol + phosphate  (cytosol)
   Genes: SMU60_RS07625
   Rhea 30742; KEGG R01187; MetaNetX MNXR101574

5. Myo-Inositol 4-Phosphatase (MI4PP), EC 3.1.3.25
   H2O + 1D-myo-inositol 4-phosphate(2-) => myo-inositol + phosphate  (cytosol)
   Genes: SMU60_RS07625
   Rhea 30738; KEGG R01186; MetaNetX MNXR101579

6. ATP:1-phosphatidyl-1D-myo-inositol-4-phosphate 5-phosphotransferase (PMIPPT)
   ATP + 1-phosphatidyl-1D-myo-inositol 4-phosphate(3-) <=> ADP + H+ + phosphatidylinositol 4,5-bisphosphate  (cytosol)
   Genes: I6L88_RS05300

Genes: SMU60_RS09220, lacC, SMU60_RS00420, SMU60_RS07625, SMU60_RS08045, I6L88_RS05300